One subsystem of Model Exported from COBRA Toolbox (emilpaulitz/PCM), a genome-scale metabolic model of Arabidopsis thaliana: 20 reactions and 33 genes.

- Adenosine 5-triphosphate + Aspartate => Adenosine 5-diphosphate + Aspartyl-4-phosphate in the chloroplast. ATP:L-aspartate 4-phosphotransferase (EC 2.7.2.4), encoded by LOC101258399 or LOC101258465 or lcl_NC_015438.3_prot_XP_004228743.1_39 or lcl_NC_015438.3_prot_XP_010316459.1_38.
- NADP+ + Orthophosphate + Aspartate 4-semialdehyde <=> NADPH + H+, proton + Aspartyl-4-phosphate in the chloroplast. L-Aspartate-4-semialdehyde:NADP+ oxidoreductase (phosphorylating) (EC 1.2.1.11), no gene assigned.
- NAD+ + 3-Phosphoglycerate <=> NADH + H+, proton + 3-Phosphohydroxypyruvate in the chloroplast. 3-Phospho-D-glycerate:NAD+ 2-oxidoreductase (EC 1.1.1.95), encoded by LOC101246616 or LOC101254848 or lcl_NC_015440.3_prot_XP_004236276.1_2329 or lcl_NC_015447.3_prot_XP_004248761.1_1099.
- NAD+ + Homoserine <=> NADH + H+, proton + Aspartate 4-semialdehyde in the chloroplast. L-Homoserine:NAD+ oxidoreductase (EC 1.1.1.3), encoded by LOC101258465.
- NADP+ + Homoserine <=> NADPH + H+, proton + Aspartate 4-semialdehyde in the chloroplast. L-homoserine:NADP+ oxidoreductase (EC 1.1.1.3), encoded by LOC101258465.
- H2O, water + NAD+ + Betaine aldehyde <=> NADH + 2 H+, proton + Betaine in the chloroplast. p-cumic alcohol:NAD+ oxidoreductase (EC 1.2.1.8), encoded by ALDH10A8. Imported from aragem model, gpr from Uniprot
- O2, oxygen + 2 H+, proton + 2 Reduced ferredoxin + Choline => 2 H2O, water + 2 Oxidized ferredoxin + Betaine aldehyde in the chloroplast. choline,reduced-ferredoxin:oxygen oxidoreductase (EC 1.14.15.7), encoded by AT4G29890. Imported from aragem model, gpr from Uniprot
- H2O, water + O-Phosphoserine => Orthophosphate + Serine in the chloroplast. O-phospho-L-serine phosphohydrolase (EC 3.1.3.3), encoded by LOC101264434.
- Serine + Indoleglycerol phosphate => H2O, water + L-Tryptophan + 2 H+, proton + Glyceraldehyde 3-phosphate in the chloroplast. L-serine hydro-lyase [adding 1-C-(indol-3-yl)glycerol 3-phosphate; L-tryptophan and glyceraldehyde-3-phosphate-forming] (EC 4.2.1.20), encoded by (TSA1 and (lcl_NC_015444.3_prot_XP_004244142.1_2414 or lcl_NC_015447.3_prot_XP_004248313.1_182)) or (TSA1 and (lcl_NC_015444.3_prot_XP_004244142.1_2414 or lcl_NC_015447.3_prot_XP_004248313.1_182)).
- H2O, water + O-Phosphohomoserine => Orthophosphate + L-Threonine in the chloroplast. O-phospho-L-homoserine phosphate-lyase (adding water;L-threonine-forming) (EC 4.2.3.1), encoded by LOC101244777 or LOC101260521 or lcl_NC_015440.3_prot_XP_025886014.1_3661 or lcl_NC_015443.3_prot_XP_004241890.1_1493.
- L-Threonine => Ammonia + 2-Oxobutanoate in the chloroplast. L-threonine ammonia-lyase (2-oxobutanoate-forming) (EC 4.3.1.19), encoded by LOC100037737 or LOC101244823 or LOC543983.
- L-Threonine <=> Glycine + Acetaldehyde in the chloroplast. L-threonine acetaldehyde-lyase (glycine-forming) (EC 4.1.2.48, 4.1.2.5), encoded by Potri.013G046400 or Potri.019G018500. Evidence and GPR from Uniprot or BRENDA
- H2O, water + NADP+ + Betaine aldehyde => NADPH + 2 H+, proton + Betaine in the chloroplast. p-cumic alcohol:NADP+ oxidoreductase (EC 1.2.1.8), encoded by ALDH10A8. Imported from aragem model, gpr from Uniprot
- Pyruvate + Serine + H+, proton <=> L-Alanine + Hydroxypyruvate in the chloroplast. L-serine:pyruvate aminotransferase (EC 2.6.1.51), encoded by Potri.001G253300 or Potri.009G047700. Evidence and GPR from Uniprot or BRENDA
- NADH + Hydroxypyruvate => NAD+ + Glycerate in the chloroplast. D-glycerate:NAD+ 2-oxidoreductase (EC 1.1.1.26, 1.1.1.29, 1.1.1.81), no gene assigned. Imported from aragem model, gpr from Uniprot
- NADPH + Hydroxypyruvate => NADP+ + Glycerate in the chloroplast. D-glycerate:NADP+ 2-oxidoreductase (EC 1.1.1.79, 1.1.1.81), encoded by GLYR2. Imported from aragem model, gpr from Uniprot
- Serine + Homocysteine <=> H2O, water + Cystathionine in the chloroplast. L-serine hydro-lyase (adding homocysteine; L-cystathionine-forming) (EC 4.2.1.22), encoded by GRMZM2G569855_T02.CDS or GRMZM2G155323_T02.CDS or GRMZM2G082185_T01.CDS or GRMZM2G569855_T01.CDS or GRMZM2G155323_T01.CDS. Evidence and GPR from Uniprot or BRENDA
- alpha-Ketoglutarate, 2-Oxoglutarate + O-Phosphoserine <=> Glutamate + 3-Phosphohydroxypyruvate in the chloroplast. 3-Phosphoserine:2-oxoglutarate aminotransferase (EC 2.6.1.52), encoded by LOC101254553.
- Adenosine 5-triphosphate + Homoserine => Adenosine 5-diphosphate + H+, proton + O-Phosphohomoserine in the chloroplast. H-Ser kinase (EC 2.7.1.39), encoded by LOC101248664.
- NAD+ + Choline => NADH + H+, proton + Betaine aldehyde in the chloroplast. choline dehydrogenase (EC 1.1.1.1), no gene assigned. Imported from aragem model, gpr from Uniprot

Subsystem: Glycine, serine and threonine metabolism